Degradation of aromatic compounds - Nibricoccus aquaticus HZ-65
KEGG pathway vbh01220
Organism: Nibricoccus aquaticus HZ-65 (Prokaryotes > Bacteria > Verrucomicrobiota > Nibricoccus)
The steps and any description are KEGG's general ones. This genome's genes are matched to them by orthology.
Class: Pathway map

Microorganisms are known to be capable of degrading diverse chemical substances including man-made chemicals in the environment that are mostly aromatic compounds. This diagram illustrates combination patterns of reaction modules for biodegradation of aromatic compounds, consisting of three main types of ring dihydroxylation modules, followed by meta- or ortho-cleavage modules, together with an optional preprocessing module for converting methyl group to carboxyl group on the aromatic ring.

## Reactions
Catechol => 2-Hydroxymuconate semialdehyde. Catechol + Oxygen <=> 2-Hydroxymuconate semialdehyde (R00816, EC 1.13.11.2). Catalysed by catechol 2,3-dioxygenase: CMV30_05760, CMV30_15010.
4-Methylcatechol => 2-Hydroxy-5-methyl-cis,cis-muconic semialdehyde. 4-Methylcatechol + Oxygen <=> 2-Hydroxy-5-methyl-cis,cis-muconic semialdehyde (R05295, EC 1.13.11.2). Catalysed by catechol 2,3-dioxygenase: CMV30_05760, CMV30_15010.
2,3-Dihydroxytoluene => 2-Hydroxy-6-keto-2,4-heptadienoate. 2,3-Dihydroxytoluene + Oxygen <=> 2-Hydroxy-6-keto-2,4-heptadienoate (R04089, EC 1.13.11.2). Catalysed by catechol 2,3-dioxygenase: CMV30_05760, CMV30_15010.
3-Vinylcatechol => 2-Hydroxy-6-oxoocta-2,4,7-trienoate. 3-Vinylcatechol + Oxygen <=> 2-Hydroxy-6-oxoocta-2,4,7-trienoate (R05404, EC 1.13.11.2). Catalysed by catechol 2,3-dioxygenase: CMV30_05760, CMV30_15010.
